Pathway: Aminoacyl-tRNA biosynthesis - Campylobacter lari CCUG 22395
KEGG pathway clq00970
Organism: Campylobacter lari CCUG 22395 (Prokaryotes > Bacteria > Campylobacterota > Campylobacter)
The steps and any description are KEGG's general ones. This genome's genes are matched to them by orthology.
Class: Genetic Information Processing > Translation

Reactions
  L-Asparaginyl-tRNA(Asn) => L-Aspartyl-tRNA(Asn). L-Asparaginyl-tRNA(Asn) + L-Glutamate + Orthophosphate + ADP <=> L-Aspartyl-tRNA(Asn) + L-Glutamine + ATP + H2O (R04212, EC 6.3.5.6). Catalysed by aspartyl-tRNA(Asn)/glutamyl-tRNA(Gln) amidotransferase subunit A: gatA (UPTC4110_1143); aspartyl-tRNA(Asn)/glutamyl-tRNA(Gln) amidotransferase subunit B: gatB (UPTC4110_1194); aspartyl-tRNA(Asn)/glutamyl-tRNA(Gln) amidotransferase subunit C: gatC (UPTC4110_0488).
  L-Glutamate => L-Glutamyl-tRNA(Gln). ATP + L-Glutamate + tRNA(Gln) <=> AMP + Diphosphate + L-Glutamyl-tRNA(Gln) (R03651, EC 6.1.1.24). Catalysed by nondiscriminating glutamyl-tRNA synthetase: gltX1 (UPTC4110_0735).
  Glutaminyl-tRNA => L-Glutamyl-tRNA(Gln). Glutaminyl-tRNA + L-Glutamate + Orthophosphate + ADP <=> L-Glutamyl-tRNA(Gln) + L-Glutamine + ATP + H2O (R03905, EC 6.3.5.7). Catalysed by aspartyl-tRNA(Asn)/glutamyl-tRNA(Gln) amidotransferase subunit A: gatA; aspartyl-tRNA(Asn)/glutamyl-tRNA(Gln) amidotransferase subunit B: gatB; aspartyl-tRNA(Asn)/glutamyl-tRNA(Gln) amidotransferase subunit C: gatC.
  L-Glutamate => L-Glutamyl-tRNA(Glu). tRNA(Glu) + L-Glutamate + ATP <=> L-Glutamyl-tRNA(Glu) + Diphosphate + AMP (R05578, EC 6.1.1.17, 6.1.1.24). Catalysed by glutamyl-tRNA synthetase: gltX2 (UPTC4110_1279); nondiscriminating glutamyl-tRNA synthetase: gltX1.

Other genes on the map
  UPTC4110_0059: tRNA-Ala [K14218]
  UPTC4110_0459: tRNA-Ala [K14218]
  UPTC4110_0522: tRNA-Ala [K14218]
  UPTC4110_1435: tRNA-Ala [K14218]
  UPTC4110_0595: tRNA-Arg [K14219]
  UPTC4110_0605: tRNA-Arg [K14219]
  UPTC4110_1439: tRNA-Arg [K14219]
  UPTC4110_1440: tRNA-Arg [K14219]
  UPTC4110_0537: tRNA-Asn [K14220]
  UPTC4110_0515: tRNA-Asp [K14221]
  UPTC4110_0518: tRNA-Asp [K14221]
  UPTC4110_1518: tRNA-Cys [K14222]
  UPTC4110_0614: tRNA-Gln [K14223]
  UPTC4110_0049: tRNA-Glu [K14224]
  UPTC4110_0520: tRNA-Glu [K14224]
  UPTC4110_1462: tRNA-Glu [K14224]
  UPTC4110_0435: tRNA-Gly [K14225]
  UPTC4110_0760: tRNA-Gly [K14225]
  UPTC4110_1520: tRNA-Gly [K14225]
  UPTC4110_1441: tRNA-His [K14226]
  UPTC4110_0460: tRNA-Ile [K14227]
  UPTC4110_0523: tRNA-Ile [K14227]
  UPTC4110_1434: tRNA-Ile [K14227]
  UPTC4110_0842: tRNA-Leu [K14228]
  UPTC4110_1189: tRNA-Leu [K14228]
  UPTC4110_1438: tRNA-Leu [K14228]
  UPTC4110_1519: tRNA-Leu [K14228]
  UPTC4110_0513: tRNA-Lys [K14229]
  UPTC4110_0516: tRNA-Lys [K14229]
  UPTC4110_0519: tRNA-Lys [K14229]
  UPTC4110_0137: tRNA-Met [K14230]
  UPTC4110_0615: tRNA-Met [K14230]
  UPTC4110_0616: tRNA-Met [K14230]
  UPTC4110_0295: tRNA-Phe [K14231]
  UPTC4110_1442: tRNA-Pro [K14232]
  UPTC4110_0135: tRNA-Ser [K14233]
  UPTC4110_1250: tRNA-Ser [K14233]
  UPTC4110_1517: tRNA-Ser [K14233]
  UPTC4110_0433: tRNA-Thr [K14234]
  UPTC4110_0436: tRNA-Thr [K14234]
  UPTC4110_0439: tRNA-Trp [K14235]
  UPTC4110_0434: tRNA-Tyr [K14236]
  UPTC4110_0514: tRNA-Val [K14237]
  UPTC4110_0517: tRNA-Val [K14237]
  UPTC4110_1544: tRNA-Val [K14237]
  selC (UPTC4110_0363): tRNA-Sec [K14238]
